AGORA2 Salmonella enterica subsp enterica serovar Paratyphi A str ATCC 9150: N-glycan degradation
Organism: Salmonella enterica subsp enterica serovar Paratyphi A str ATCC 9150
7 reactions and 8 genes.

- alpha-L-Fucoside + Water <=> L-fucose + alcohol in the cytosol. alpha-L-fucoside fucohydrolase, encoded by WP_000024787.1.
- CMP-N-acetyl-beta-neuraminate(2-) + alpha-N-acetylneuraminosyl-(2->3)-beta-D-galactosyl-(1->4)-beta-D-glucosylceramide(1-) <=> CMP + GD3 + proton in the cytosol. CMP-N-acetylneuraminate:alpha-N-acetylneuraminyl-2,3-beta-D-galactoside alpha-2,8-N-acetylneuraminyltransferase, encoded by SEEPA511_RS06895 or WP_000348074.1.
- alpha-N-Acetylneuraminyl-2,3-beta-D-galactosyl-R + CMP-N-acetyl-beta-neuraminate(2-) <=> alpha-N-Acetylneuraminyl-2,8-alpha-N-acetylneuraminyl-2,3-beta-D- galactosyl-R + CMP + proton in the cytosol. CMP-N-acetylneuraminate:alpha-N-acetylneuraminyl-2,3-beta-D-galactoside alpha-2,8-N-acetylneuraminyltransferase, encoded by SEEPA511_RS06895 or WP_000348074.1.
- N-acetylneuraminate + GT1b <=> GQ1 + Water in the cytosol. Acylneuraminyl hydrolase, encoded by WP_000871562.1 or SEEPA511_RS00315.
- N-acetylneuraminate + D-galactosyl-N-acylsphingosine + proton <=> N-Acetylneuraminyl-Galactosylceramide + Water in the cytosol. Acylneuraminyl hydrolase, encoded by SEEPA511_RS00315 or WP_000871562.1.
- Dolichyl phosphate D-mannose, human liver homolog + 10 Water <=> dolichyl phosphate(2-) + 10 proton + 10 D-Mannose in the cytosol. Dolichyl-beta-D-mannosyl-phosphate dolichylphosphohydrolase, encoded by WP_000595623.1.
- D-Galactosyl-1,4-beta-D-glucosyl-R + UDP-D-galactose(2-) <=> D-Galactosyl-1,3-beta-D-galactosyl-1,4-beta-D-glucosyl-R + proton + UDP in the cytosol. UDP-alpha-D-galactose:D-galactosyl-(1->4)-beta-D-glucosyl-R 3-beta-galactosyltransferase, encoded by WP_023211673.1 or SEEPA511_RS18100.

Genes: WP_000024787.1, SEEPA511_RS06895, WP_000348074.1, WP_000871562.1, SEEPA511_RS00315, WP_000595623.1, WP_023211673.1, SEEPA511_RS18100